Reactions with no subsystem in Lacticaseibacillus paracasei NRIC 0644 (part 1 of 2)
Subsystem of Lactobacillus paracasei NRIC 0644 (Tjmoutinho/Lactobacillus), a genome-scale metabolic model of Lacticaseibacillus paracasei NRIC 0644. It holds 296 reactions and 306 genes.

1. N-Acyl-L-aspartate amidohydrolase, EC 3.5.1.15
   H2O + N-Acyl-L-aspartate <-> L-Aspartate + Carboxylic acid  (cytosol)
   Genes: 1435038_._3_._peg_._3318

2. aminopeptidase, EC 3.4.13.18
   H2O + gly-asp-L <-> Glycine + L-Aspartate  (cytosol)
   Genes: (1435038_._3_._peg_._2864 or 1435038_._3_._peg_._745) or (1435038_._3_._peg_._1579 or 1435038_._3_._peg_._3951)

3. Gly-Phe aminopeptidase, EC 3.4.11.2
   H2O + Gly-Phe <-> Glycine + L-Phenylalanine  (cytosol)
   Genes: (1435038_._3_._peg_._2864 or 1435038_._3_._peg_._745) or (1435038_._3_._peg_._1579 or 1435038_._3_._peg_._3951)

4. aminopeptidase, EC 3.4.13.18
   H2O + L-alanylglycine <-> Glycine + L-Alanine  (cytosol)
   Genes: (1435038_._3_._peg_._2864 or 1435038_._3_._peg_._745) or (1435038_._3_._peg_._1579 or 1435038_._3_._peg_._3951)

5. Gly-Try aminopeptidase, EC 3.4.11.2
   H2O + Gly-Tyr <-> Glycine + L-Tyrosine  (cytosol)
   Genes: (1435038_._3_._peg_._2864 or 1435038_._3_._peg_._745) or (1435038_._3_._peg_._1579 or 1435038_._3_._peg_._3951)

6. aminopeptidase, EC 3.4.13.18
   H2O + Gly-Gln <-> Glycine + L-Glutamine  (cytosol)
   Genes: (1435038_._3_._peg_._2864 or 1435038_._3_._peg_._745) or (1435038_._3_._peg_._1579 or 1435038_._3_._peg_._3951)

7. Gly-Cys aminopeptidase, EC 3.4.11.2
   H2O + Gly-Cys <-> Glycine + L-Cysteine  (cytosol)
   Genes: (1435038_._3_._peg_._2864 or 1435038_._3_._peg_._745) or (1435038_._3_._peg_._1579 or 1435038_._3_._peg_._3951)

8. methionyl aminopeptidase
   H2O + gly-glu-L <-> L-Glutamate + Glycine  (cytosol)
   Genes: (1435038_._3_._peg_._2864 or 1435038_._3_._peg_._745) or (1435038_._3_._peg_._1579 or 1435038_._3_._peg_._3951)

9. 10-Formyltetrahydrofolate:L-glutamate ligase (ADP-forming), EC 6.3.2.12, 6.3.2.17
   ATP + L-Glutamate + 10-Formyltetrahydrofolate -> ADP + Phosphate + H+ + 10-Formyl-THF-L-glutamate  (cytosol)
   Genes: 1435038_._3_._peg_._2806 and 1435038_._3_._peg_._2806

10. methionyl aminopeptidase
   H2O + ala-L-glu-L <-> L-Glutamate + L-Alanine  (cytosol)
   Genes: (1435038_._3_._peg_._2864 or 1435038_._3_._peg_._745) or (1435038_._3_._peg_._1579 or 1435038_._3_._peg_._3951)

11. 4-Hydroxy-L-glutamate:2-oxoglutarate aminotransferase, EC 2.6.1.23
   2-Oxoglutarate + 4-Hydroxy-L-glutamate <-> L-Glutamate + 4-Hydroxy-2-oxoglutarate  (cytosol)
   Genes: 1435038_._3_._peg_._2527 or 1435038_._3_._peg_._3952

12. ATP:L-glutamate 1-phosphotransferase, EC 2.7.2.13
   ATP + L-Glutamate + H+ <-> ADP + L-Glutamyl 1-phosphate  (cytosol)
   Genes: 1435038_._3_._peg_._3042 or 1435038_._3_._peg_._934

13. GramPositiveBiomass auto biomass
   41.2914 ATP + 0.00793966 NAD + 0.00793966 NADP + 0.00793966 CoA + 0.00793966 FAD + 0.00793966 Pyridoxal phosphate + 0.00793966 S-Adenosyl-L-methionine + 0.261005 L-Glutamate + 0.00793966 Heme + 0.00793966 Mn2+ + 0.409331 Glycine + 0.00793966 Zn2+ + 0.267561 L-Alanine + 0.0424026 GTP + 0.323695 L-Lysine + 0.148326 L-Aspartate + 0.00793966 GSH + 0.00793966 Sulfate + 0.193398 L-Arginine + 0.0261242 CTP + 0.261005 L-Glutamine + 0.216753 L-Serine + 0.00793966 TPP + 0.00793966 Cu2+ + 0.113498 L-Methionine + 0.0282247 UTP + 0.00793966 Ca2+ + 0.0544956 L-Tryptophan + 0.176189 L-Phenylalanine + 41.257 H+ + 0.11104 L-Tyrosine + 0.056954 L-Cysteine + 0.00793966 Tetrahydrofolate + 0.00793966 Cl- + 0.34746 L-Leucine + 0.014445 dATP + 0.00793966 Putrescine + 0.0819482 L-Histidine + 0.161028 L-Proline + 0.148326 L-Asparagine + 0.00793966 Co2+ + 0.307716 L-Valine + 0.186842 L-Threonine + 0.00793966 Calomide + 0.00793966 10-Formyltetrahydrofolate + 0.00793966 K+ + 0.00793966 Riboflavin + 0.0124294 dGTP + 0.00793966 Mg + 0.00793966 Spermidine + 0.270429 L-Isoleucine + 0.00793966 5-Methyltetrahydrofolate + 0.0124294 dCTP + 0.014445 TTP + 0.00793966 Siroheme + 0.00180606 Bactoprenyl diphosphate + 0.00793966 Fe2+ + 0.00793966 fe3 + 0.00180606 tcam + 0.00793966 ACP + 0.00793966 2-Demethylmenaquinone 8 + 0.00793966 Menaquinone 8 + 0.00858713 phosphatidylethanolamine dioctadecanoyl + 0.00858713 Phosphatidylglycerol dioctadecanoyl + 0.00793966 Ubiquinone-8 + 0.00180606 Peptidoglycan polymer (n subunits) + 0.00180606 glycerol teichoic acid (n=45), linked, unsubstituted + 0.00180606 glycerol teichoic acid (n=45), linked, D-ala substituted + 0.00180606 glycerol teichoic acid (n=45), linked, glucose substituted + 0.00858713 Diisoheptadecanoylphosphatidylethanolamine + 0.00858713 Dianteisoheptadecanoylphosphatidylethanolamine + 0.00858713 Diisoheptadecanoylphosphatidylglycerol + 0.00858713 Dianteisoheptadecanoylphosphatidylglycerol + 0.00180606 Stearoyllipoteichoic acid (n=24), linked, unsubstituted + 0.00180606 Isoheptadecanoyllipoteichoic acid (n=24), linked, unsubstituted + 0.00180606 Anteisoheptadecanoyllipoteichoic acid (n=24), linked, unsubstituted + 0.00180606 Stearoyllipoteichoic acid (n=24), linked, glucose substituted + 0.00180606 Isoheptadecanoyllipoteichoic acid (n=24), linked, glucose substituted + 0.00180606 Anteisoheptadecanoyllipoteichoic acid (n=24), linked, glucose substituted + 0.00180606 Stearoyllipoteichoic acid (n=24), linked, N-acetyl-D-glucosamine + 0.00180606 Isoheptadecanoyllipoteichoic acid (n=24), linked, N-acetyl-D-glucosamine + 0.00180606 Anteisoheptadecanoyllipoteichoic acid (n=24), linked, N-acetyl-D-glucosamine + 0.00180606 Stearoyllipoteichoic acid (n=24), linked, D-alanine substituted + 0.00180606 Isoheptadecanoyllipoteichoic acid (n=24), linked, D-alanine substituted + 0.00180606 Anteisoheptadecanoyllipoteichoic acid (n=24), linked, D-alanine substituted + 0.00858713 Stearoylcardiolipin (B. subtilis) + 0.00858713 Isoheptadecanoylcardiolipin (B. subtilis) + 0.00858713 Anteisoheptadecanoylcardiolipin (B. subtilis) + Protein biosynthesis + DNA replication + RNA transcription -> 45.354 H2O + 41.257 ADP + 41.2491 Phosphate + 0.184895 PPi + 0.00793966 Dimethylbenzimidazole + 0.00793966 Cobinamide + Biomass + 0.00793966 apo-ACP + 0.00722423 Peptidoglycan polymer (n-1 subunits)  (cytosol)

14. Peptidoglycan subunit synthesis
   Undecaprenyl-diphospho-N-acetylmuramoyl--N-acetylglucosamine-L-ala-D-glu-meso-2-6-diaminopimeloyl-D-ala-D-ala + Peptidoglycan polymer (n-1 subunits) <-> Bactoprenyl diphosphate + Peptidoglycan polymer (n subunits)  (cytosol)
   Genes: 1435038_._3_._peg_._1339 or 1435038_._3_._peg_._1662 or 1435038_._3_._peg_._2522

15. Teichoic acid (unsubstituted) export, EC 3.6.3.40
   Prenol-45n teichoic acid + Peptidoglycan polymer (n-1 subunits) -> H+ + Undecaprenylphosphate + glycerol teichoic acid (n=45), linked, unsubstituted  (cytosol)

16. Teichoic acid (glucose substituted) export, EC 3.6.3.40
   Prenol-45n teichoic acid-glucose substituted + Peptidoglycan polymer (n-1 subunits) -> H+ + Undecaprenylphosphate + glycerol teichoic acid (n=45), linked, glucose substituted  (cytosol)

17. Teichoic acid (D-alanine substituted) export, EC 3.6.3.40
   Prenol-45n teichoic acid-alanine substituted + Peptidoglycan polymer (n-1 subunits) -> H+ + Undecaprenylphosphate + glycerol teichoic acid (n=45), linked, D-ala substituted  (cytosol)

18. methionyl aminopeptidase
   H2O + ala-L-Thr-L <-> L-Alanine + L-Threonine  (cytosol)
   Genes: (1435038_._3_._peg_._2864 or 1435038_._3_._peg_._745) or (1435038_._3_._peg_._1579 or 1435038_._3_._peg_._3951)

19. aminopeptidase, EC 3.4.13.18
   H2O + Ala-Gln <-> L-Alanine + L-Glutamine  (cytosol)
   Genes: (1435038_._3_._peg_._2864 or 1435038_._3_._peg_._745) or (1435038_._3_._peg_._1579 or 1435038_._3_._peg_._3951)

20. aminopeptidase, EC 3.4.13.18
   H2O + ala-L-asp-L <-> L-Alanine + L-Aspartate  (cytosol)
   Genes: (1435038_._3_._peg_._2864 or 1435038_._3_._peg_._745) or (1435038_._3_._peg_._1579 or 1435038_._3_._peg_._3951)

21. aminopeptidase, EC 3.4.13.18
   H2O + Ala-His <-> L-Alanine + L-Histidine  (cytosol)
   Genes: (1435038_._3_._peg_._2864 or 1435038_._3_._peg_._745) or (1435038_._3_._peg_._1579 or 1435038_._3_._peg_._3951)

22. methionyl aminopeptidase
   H2O + H+ + met-L-ala-L <-> L-Alanine + L-Methionine  (cytosol)
   Genes: (1435038_._3_._peg_._2864 or 1435038_._3_._peg_._745) or (1435038_._3_._peg_._1579 or 1435038_._3_._peg_._3951)

23. aminopeptidase, EC 3.4.13.18
   H2O + Gly-Met <-> Glycine + L-Methionine  (cytosol)
   Genes: (1435038_._3_._peg_._2864 or 1435038_._3_._peg_._745) or (1435038_._3_._peg_._1579 or 1435038_._3_._peg_._3951)

24. Gly-Leu aminopeptidase, EC 3.4.11.2
   H2O + Gly-Leu <-> Glycine + L-Leucine  (cytosol)
   Genes: (1435038_._3_._peg_._2864 or 1435038_._3_._peg_._745) or (1435038_._3_._peg_._1579 or 1435038_._3_._peg_._3951)

25. Glycodeoxycholate amidohydrolase, EC 3.5.1.24
   H2O + Glycodeoxycholate <-> Glycine + Deoxycholate  (cytosol)
   Genes: 1435038_._3_._peg_._1051 or 1435038_._3_._peg_._2891

26. methionyl aminopeptidase
   H2O + gly-asn-L <-> Glycine + L-Asparagine  (cytosol)
   Genes: (1435038_._3_._peg_._2864 or 1435038_._3_._peg_._745) or (1435038_._3_._peg_._1579 or 1435038_._3_._peg_._3951)

27. Taurodeoxycholate amidohydrolase, EC 3.5.1.24
   H2O + Taurodeoxycholate <-> Taurine + Deoxycholate  (cytosol)
   Genes: 1435038_._3_._peg_._1051 or 1435038_._3_._peg_._2891

28. N(alpha)-Benzyloxycarbonyl-L-leucine urethanehydrolase, EC 3.5.1.64
   H2O + H+ + N(alpha)-Benzyloxycarbonyl-L-leucine <-> CO2 + L-Leucine + Phenylcarbinol  (cytosol)
   Genes: 1435038_._3_._peg_._3460

29. L-Histidinol:NAD+ oxidoreductase, EC 1.1.1.23
   H2O + 2 NAD + L-Histidinol <-> 2 NADH + 3 H+ + L-Histidine  (cytosol)
   Genes: 1435038_._3_._peg_._2655

30. thiazole phosphate synthesis
   ATP + L-Tyrosine + L-Cysteine + 1-deoxy-D-xylulose5-phosphate -> H2O + CO2 + PPi + AMP + L-Alanine + 2 H+ + 4-Methyl-5--2-phosphoethyl-thiazole + 4-Hydroxy-benzylalcohol  (cytosol)
   Genes: 1435038_._3_._peg_._2728

31. O-Acylcarnitine acylhydrolase, EC 3.1.1.28
   H2O + O-Acylcarnitine <-> Carboxylic acid + H+ + Carnitine  (cytosol)
   Genes: 1435038_._3_._peg_._3174

32. Acyl-CoA hydrolase, EC 3.1.2.18, 3.1.2.19, 3.1.2.20
   H2O + Acyl-CoA <-> CoA + Carboxylic acid + 2 H+  (cytosol)
   Genes: 1435038_._3_._peg_._3497

33. palmitoyl-lipoteichoic acid synthesis (n=24), linked, glucose substituted, EC 2.4.1.52
   24 UDP-glucose + Palmitoyllipoteichoic acid (n=24), linked, unsubstituted <-> 24 UDP + Palmitoyllipoteichoic acid (n=24), linked, glucose substituted  (cytosol)
   Genes: 1435038_._3_._peg_._1491 or 1435038_._3_._peg_._2497 or 1435038_._3_._peg_._2498 or 1435038_._3_._peg_._3158 or 1435038_._3_._peg_._3159

34. FACOAL160(ISO), EC 6.2.1.3
   ATP + CoA + fa6 -> PPi + AMP + fa6coa  (cytosol)
   Genes: 1435038_._3_._peg_._4185

35. 14-methyl-pentadecanoyl-ACP:[acyl-carrier-protein] transferase, EC 2.3.1.0
   CoA + 2 H+ + 14-methyl-pentadecanoyl-ACP <-> fa6coa + ACP  (cytosol)
   Genes: 1435038_._3_._peg_._3599

36. [Acyl-carrier-protein] acetyltransferase
   CoA + Myristoyl-ACP <-> Myristoyl-CoA + ACP  (cytosol)
   Genes: 1435038_._3_._peg_._3599

37. stearyl-ACP:[acyl-carrier-protein] transferase, EC 2.3.1.3
   CoA + H+ + Octodecanoyl-ACP <-> strcoa + ACP  (cytosol)
   Genes: 1435038_._3_._peg_._3599

38. 13-methyl-tetra-decanoyl-ACP:[acyl-carrier-protein] transferase, EC 2.3.1.0
   CoA + 2 H+ + 13-methyl-tetra-decanoyl-ACP <-> fa3coa + ACP  (cytosol)
   Genes: 1435038_._3_._peg_._3599

39. 2-methylbutanoyl-CoA:[acyl-carrier-protein] transferase, EC 2.3.1.0
   2-Methylbutyryl-CoA + ACP <-> CoA + H+ + 2-methylbutyryl-ACP  (cytosol)
   Genes: 1435038_._3_._peg_._3599

40. 4-methyl-3-oxo-hexanoyl-ACP:malonyl-[acyl-carrier-protein] C-acyltransferase (decarboxylating), EC 2.3.1.0
   Malonyl-acyl-carrierprotein- + 2-methylbutyryl-ACP -> CO2 + ACP + 4-methyl-3-oxo-hexanoyl-ACP  (cytosol)
   Genes: (1435038_._3_._peg_._285 or 1435038_._3_._peg_._3601) and 1435038_._3_._peg_._3596

41. 2-methylpropionyl-CoA:[acyl-carrier-protein] transferase, EC 2.3.1.0
   Isobutyryl-CoA + ACP <-> CoA + H+ + isobutyryl-ACP  (cytosol)
   Genes: 1435038_._3_._peg_._3599

42. 2-methylpropionyl-ACP:malonyl-[acyl-carrier-protein] C-acyltransferase (decarboxylating), EC 2.3.1.0
   Malonyl-acyl-carrierprotein- + isobutyryl-ACP -> CO2 + ACP + 4-methyl-3-oxo-pentanoyl-ACP  (cytosol)
   Genes: (1435038_._3_._peg_._285 or 1435038_._3_._peg_._3601) and 1435038_._3_._peg_._3596

43. 14-methyl-hexa-decanoyl-ACP:[acyl-carrier-protein] transferase, EC 2.3.1.0
   CoA + 2 H+ + 14-methyl-hexa-decanoyl-ACP <-> fa12coa + ACP  (cytosol)
   Genes: 1435038_._3_._peg_._3599

44. anteisoheptadecanoyl-1-acylglycerol-3-phosphate O-acyltransferase, EC 2.3.1.51
   fa12coa + 1-anteisoheptadecanoyl-sn-glycerol 3-phosphate -> CoA + H+ + 1,2-dianteisoheptadecanoyl-sn-glycerol 3-phosphate  (cytosol)

45. anteisoheptadecanoyl-Diacylglycerol kinase, EC 2.7.1.107
   ATP + 1,2-Dianteisoheptadecanoyl-sn-glycerol <-> ADP + 1,2-dianteisoheptadecanoyl-sn-glycerol 3-phosphate  (cytosol)
   Genes: 1435038_._3_._peg_._2462

46. anteisoheptadecanoyl-phosphatidate cytidylyltransferase, EC 2.7.7.41
   CTP + 1,2-dianteisoheptadecanoyl-sn-glycerol 3-phosphate <-> PPi + H+ + CDP-1,2-dianteisoheptadecanoylglycerol  (cytosol)
   Genes: 1435038_._3_._peg_._3414

47. anteisoheptadecanoyl-CDPdiacylglycerol:sn-glycerol-3-phosphate 3-phosphatidyltransferase, EC 2.7.8.5
   Glycerol-3-phosphate + CDP-1,2-dianteisoheptadecanoylglycerol <-> CMP + Dianteisoheptadecanoylphosphatidylglycerophosphate  (cytosol)
   Genes: 1435038_._3_._peg_._3187

48. anteisoheptadecanoyl-Phosphatidylglycerophosphate phosphohydrolase, EC 3.1.3.27
   H2O + Dianteisoheptadecanoylphosphatidylglycerophosphate -> Phosphate + H+ + Dianteisoheptadecanoylphosphatidylglycerol  (cytosol)

49. anteisoheptadecanoyl-cardiolipin synthase
   2 Dianteisoheptadecanoylphosphatidylglycerol -> Glycerol + Anteisoheptadecanoylcardiolipin (B. subtilis)  (cytosol)

50. Glycerophosphodiester phosphodiesterase (Glycerophosphoglycerol), EC 3.1.4.46
   H2O + Glycerophosphoglycerol <-> H+ + Glycerol-3-phosphate + Glycerol  (cytosol)
   Genes: 1435038_._3_._peg_._1335 or 1435038_._3_._peg_._1670 or 1435038_._3_._peg_._3311 or 1435038_._3_._peg_._513

51. isopentadecanoyl-CDPdiacylglycerol:sn-glycerol-3-phosphate 3-phosphatidyltransferase, EC 2.7.8.5
   Glycerol-3-phosphate + CDP-1,2-diisopentadecanoylglycerol <-> CMP + Diisopentadecanoylphosphatidylglycerophosphate  (cytosol)
   Genes: 1435038_._3_._peg_._3187

52. anteisopentadecanoyl-CDPdiacylglycerol:sn-glycerol-3-phosphate 3-phosphatidyltransferase, EC 2.7.8.5
   Glycerol-3-phosphate + CDP-1,2-dianteisopentadecanoylglycerol <-> CMP + Dianteisopentadecanoylphosphatidylglycerophosphate  (cytosol)
   Genes: 1435038_._3_._peg_._3187

53. Phosphatidylglycerol synthase (n-C16:0), EC 2.7.8.5
   Glycerol-3-phosphate + CDP-1,2-dihexadecanoylglycerol <-> CMP + Phosphatidylglycerophosphate dihexadecanoyl  (cytosol)
   Genes: 1435038_._3_._peg_._3187

54. Phosphatidylglycerol synthase (n-C18:1), EC 2.7.8.5
   Glycerol-3-phosphate + CDP-1,2-dioctadec-11-enoylglycerol <-> CMP + Phosphatidylglycerophosphate dioctadec-11-enoyl  (cytosol)
   Genes: 1435038_._3_._peg_._3187

55. isohexadecanoyl-CDPdiacylglycerol:sn-glycerol-3-phosphate 3-phosphatidyltransferase, EC 2.7.8.5
   Glycerol-3-phosphate + CDP-1,2-diisohexadecanoylglycerol <-> CMP + Diisohexadecanoylphosphatidylglycerophosphate  (cytosol)
   Genes: 1435038_._3_._peg_._3187

56. glycerol-3-phosphate dehydrogenase (menaquinone-8), EC 1.1.99.5
   Glycerol-3-phosphate + Menaquinone 8 -> Glycerone-phosphate + Menaquinol 8  (cytosol)
   Genes: 1435038_._3_._peg_._1197

57. Phosphatidylglycerol synthase (n-C18:0), EC 2.7.8.5
   Glycerol-3-phosphate + CDP-1,2-dioctadecanoylglycerol <-> CMP + Phosphatidylglycerophosphate dioctadecanoyl  (cytosol)
   Genes: 1435038_._3_._peg_._3187

58. Phosphatidylglycerol synthase (n-C14:1), EC 2.7.8.5
   Glycerol-3-phosphate + CDP-1,2-ditetradec-7-enoylglycerol <-> CMP + Phosphatidylglycerophosphate ditetradec-7-enoyl  (cytosol)
   Genes: 1435038_._3_._peg_._3187

59. Phosphatidylglycerol synthase (n-C14:0), EC 2.7.8.5
   Glycerol-3-phosphate + CDP-1,2-ditetradecanoylglycerol <-> CMP + Phosphatidylglycerophosphate ditetradecanoyl  (cytosol)
   Genes: 1435038_._3_._peg_._3187

60. isoheptadecanoyl-CDPdiacylglycerol:sn-glycerol-3-phosphate 3-phosphatidyltransferase, EC 2.7.8.5
   Glycerol-3-phosphate + CDP-1,2-diisoheptadecanoylglycerol <-> CMP + Diisoheptadecanoylphosphatidylglycerophosphate  (cytosol)
   Genes: 1435038_._3_._peg_._3187

61. isoheptadecanoyl-Phosphatidylglycerophosphate phosphohydrolase, EC 3.1.3.27
   H2O + Diisoheptadecanoylphosphatidylglycerophosphate -> Phosphate + H+ + Diisoheptadecanoylphosphatidylglycerol  (cytosol)

62. isoheptadecanoyl-cardiolipin synthase
   2 Diisoheptadecanoylphosphatidylglycerol -> Glycerol + Isoheptadecanoylcardiolipin (B. subtilis)  (cytosol)

63. isotetradecanoyl-CDPdiacylglycerol:sn-glycerol-3-phosphate 3-phosphatidyltransferase, EC 2.7.8.5
   Glycerol-3-phosphate + CDP-1,2-diisotetradecanoylglycerol <-> CMP + Diisotetradecanoylphosphatidylglycerophosphate  (cytosol)
   Genes: 1435038_._3_._peg_._3187

64. Phosphatidylglycerol synthase (n-C12:0), EC 2.7.8.5
   Glycerol-3-phosphate + CDP-1,2-didodecanoylglycerol <-> CMP + Phosphatidylglycerophosphate didodecanoyl  (cytosol)
   Genes: 1435038_._3_._peg_._3187

65. Phosphatidylglycerol synthase (n-C16:1), EC 2.7.8.5
   Glycerol-3-phosphate + CDP-1,2-dihexadec-9-enoylglycerol <-> CMP + Phosphatidylglycerophosphate dihexadec-9-enoyl  (cytosol)
   Genes: 1435038_._3_._peg_._3187

66. Lysophospholipase L2 (2-acylglycerophosphotidate, n-C18:0), EC 3.1.1.5
   2 H+ + Glycerol-3-phosphate + ocdca -> H2O + 2-octadecanoyl-sn-glycerol 3-phosphate  (cytosol)

67. Phospholipase A1 (phosphatidate, n-C18:0) (periplasm), EC 3.1.1.32
   H+ + ocdca + 2-octadecanoyl-sn-glycerol 3-phosphate -> H2O + 1,2-dioctadecanoyl-sn-glycerol 3-phosphate  (cytosol)

68. CDP-diacylglycerol synthetase (n-C18:0), EC 2.7.7.41
   CTP + 1,2-dioctadecanoyl-sn-glycerol 3-phosphate <-> PPi + H+ + CDP-1,2-dioctadecanoylglycerol  (cytosol)
   Genes: 1435038_._3_._peg_._3414

69. diacylglycerol kinase (n-C18:0), EC 2.7.1.107
   ATP + 1,2-Diacyl-sn-glycerol dioctadecanoyl <-> ADP + 1,2-dioctadecanoyl-sn-glycerol 3-phosphate  (cytosol)
   Genes: 1435038_._3_._peg_._2462

70. isoheptadecanoyl-glycerol-3-phosphate O-acyltransferase, EC 2.3.1.15
   Glycerol-3-phosphate + fa11coa -> CoA + 1-isoheptadecanoyl-sn-glycerol 3-phosphate  (cytosol)

71. isoheptadecanoyl-1-acylglycerol-3-phosphate O-acyltransferase, EC 2.3.1.51
   fa11coa + 1-isoheptadecanoyl-sn-glycerol 3-phosphate -> CoA + H+ + 1,2-diisoheptadecanoyl-sn-glycerol 3-phosphate  (cytosol)

72. isoheptadecanoyl-Diacylglycerol kinase, EC 2.7.1.107
   ATP + 1,2-Diisoheptadecanoyl-sn-glycerol <-> ADP + 1,2-diisoheptadecanoyl-sn-glycerol 3-phosphate  (cytosol)
   Genes: 1435038_._3_._peg_._2462

73. isoheptadecanoyl-phosphatidate cytidylyltransferase, EC 2.7.7.41
   CTP + 1,2-diisoheptadecanoyl-sn-glycerol 3-phosphate <-> PPi + H+ + CDP-1,2-diisoheptadecanoylglycerol  (cytosol)
   Genes: 1435038_._3_._peg_._3414

74. isoheptadecanoyl-CDPdiacylglycerol-serine O-phosphatidyltransferase, EC 2.7.8.8
   L-Serine + CDP-1,2-diisoheptadecanoylglycerol -> CMP + 2 H+ + Diisoheptadecanoylphosphatidylserine  (cytosol)

75. isoheptadecanoyl-phosphatidylserine decarboxylase, EC 4.1.1.65
   2 H+ + Diisoheptadecanoylphosphatidylserine -> CO2 + Diisoheptadecanoylphosphatidylethanolamine  (cytosol)

76. anteisoheptadecanoyl-glycerol-3-phosphate O-acyltransferase, EC 2.3.1.15
   Glycerol-3-phosphate + fa12coa -> CoA + 1-anteisoheptadecanoyl-sn-glycerol 3-phosphate  (cytosol)

77. anteisoheptadecanoyl-CDPdiacylglycerol-serine O-phosphatidyltransferase, EC 2.7.8.8
   L-Serine + CDP-1,2-dianteisoheptadecanoylglycerol -> CMP + 2 H+ + Dianteisoheptadecanoylphosphatidylserine  (cytosol)

78. anteisoheptadecanoyl-phosphatidylserine decarboxylase, EC 4.1.1.65
   2 H+ + Dianteisoheptadecanoylphosphatidylserine -> CO2 + Dianteisoheptadecanoylphosphatidylethanolamine  (cytosol)

79. 12-methyl-tetra-decanoyl-ACP:[acyl-carrier-protein] transferase, EC 2.3.1.0
   CoA + 2 H+ + 12-methyl-tetra-decanoyl-ACP <-> fa4coa + ACP  (cytosol)
   Genes: 1435038_._3_._peg_._3599

80. 12-methyl-tridecanoyl-ACP:[acyl-carrier-protein] transferase, EC 2.3.1.0
   CoA + 2 H+ + 12-methyl-tridecanoyl-ACP <-> fa1coa + ACP  (cytosol)
   Genes: 1435038_._3_._peg_._3599

81. 15-methyl-hexa-decanoyl-ACP:[acyl-carrier-protein] transferase, EC 2.3.1.0
   CoA + 2 H+ + 15-methyl-hexa-decanoyl-ACP <-> fa11coa + ACP  (cytosol)
   Genes: 1435038_._3_._peg_._3599

82. 3-methylbutanoyl-CoA:[acyl-carrier-protein] transferase, EC 2.3.1.0
   Isovaleryl-CoA + ACP <-> CoA + H+ + isovaleryl-ACP  (cytosol)
   Genes: 1435038_._3_._peg_._3599

83. 3-methylbutanoyl-ACP:malonyl-[acyl-carrier-protein] C-acyltransferase (decarboxylating), EC 2.3.1.0
   Malonyl-acyl-carrierprotein- + isovaleryl-ACP -> CO2 + ACP + 5-methyl-3-oxo-hexanoyl-ACP  (cytosol)
   Genes: (1435038_._3_._peg_._285 or 1435038_._3_._peg_._3601) and 1435038_._3_._peg_._3596

84. 5-methyl-3-oxo-hexanoyl-ACP:NADP+ oxidoreductase, EC 1.1.1.0
   NADPH + H+ + 5-methyl-3-oxo-hexanoyl-ACP -> NADP + 5-methyl-3-hydroxy-hexanoyl-ACP  (cytosol)

85. 5-methyl-3-hydroxy-hexanoyl-ACP hydro-lyase, EC 4.2.1.0
   5-methyl-3-hydroxy-hexanoyl-ACP -> H2O + 5-methyl-trans-hex-2-enoyl-ACP  (cytosol)

86. 5-methyl-trans-hex-2-enoyl-ACP:NAD+ oxidoreductase (A-specific), EC 1.3.1.0
   NADH + H+ + 5-methyl-trans-hex-2-enoyl-ACP -> NAD + 5-methyl-hexanoyl-ACP  (cytosol)

87. 5-methyl-hexanoyl-ACP:malonyl-[acyl-carrier-protein] C-acyltransferase (decarboxylating), EC 2.3.1.0
   Malonyl-acyl-carrierprotein- + 5-methyl-hexanoyl-ACP -> CO2 + ACP + 7-methyl-3-oxo-octanoyl-ACP  (cytosol)
   Genes: (1435038_._3_._peg_._285 or 1435038_._3_._peg_._3601) and 1435038_._3_._peg_._3596

88. 7-methyl-3-oxo-octanoyl-ACP:NADP+ oxidoreductase, EC 1.1.1.0
   NADPH + H+ + 7-methyl-3-oxo-octanoyl-ACP -> NADP + 7-methyl-3-hydroxy-octanoyl-ACP  (cytosol)

89. 7-methyl-3-hydroxy-octanoyl-ACP hydro-lyase, EC 4.2.1.0
   7-methyl-3-hydroxy-octanoyl-ACP -> H2O + 7-methyl-trans-oct-2-enoyl-ACP  (cytosol)

90. 7-methyl-trans-oct-2-enoyl-ACP:NAD+ oxidoreductase (A-specific), EC 1.3.1.0
   NADH + H+ + 7-methyl-trans-oct-2-enoyl-ACP -> NAD + 7-methyl-octanoyl-ACP  (cytosol)

91. 7-methyl-octanoyl-ACP:malonyl-[acyl-carrier-protein] C-acyltransferase (decarboxylating), EC 2.3.1.0
   Malonyl-acyl-carrierprotein- + 7-methyl-octanoyl-ACP -> CO2 + ACP + 9-methyl-3-oxo-decanoyl-ACP  (cytosol)
   Genes: (1435038_._3_._peg_._285 or 1435038_._3_._peg_._3601) and 1435038_._3_._peg_._3596

92. 9-methyl-3-oxo-decanoyl-ACP:NADP+ oxidoreductase, EC 1.1.1.0
   NADPH + H+ + 9-methyl-3-oxo-decanoyl-ACP -> NADP + 9-methyl-3-hydroxy-decanoyl-ACP  (cytosol)

93. 9-methyl-3-hydroxy-decanoyl-ACP hydro-lyase, EC 4.2.1.0
   9-methyl-3-hydroxy-decanoyl-ACP -> H2O + 9-methyl-trans-dec-2-enoyl-ACP  (cytosol)

94. 9-methyl-trans-dec-2-enoyl-ACP:NAD+ oxidoreductase (A-specific), EC 1.3.1.0
   NADH + H+ + 9-methyl-trans-dec-2-enoyl-ACP -> NAD + 9-methyl-decanoyl-ACP  (cytosol)

95. 9-methyl-decanoyl-ACP:malonyl-[acyl-carrier-protein] C-acyltransferase (decarboxylating), EC 2.3.1.0
   Malonyl-acyl-carrierprotein- + 9-methyl-decanoyl-ACP -> CO2 + ACP + 11-methyl-3-oxo-dodecanoyl-ACP  (cytosol)
   Genes: (1435038_._3_._peg_._285 or 1435038_._3_._peg_._3601) and 1435038_._3_._peg_._3596

96. 11-methyl-3-oxo-dodecanoyl-ACP:NADP+ oxidoreductase, EC 1.1.1.0
   NADPH + H+ + 11-methyl-3-oxo-dodecanoyl-ACP -> NADP + 11-methyl-3-hydroxy-dodecanoyl-ACP  (cytosol)

97. 11-methyl-3-hydroxy-dodecanoyl-ACP hydro-lyase, EC 4.2.1.0
   11-methyl-3-hydroxy-dodecanoyl-ACP -> H2O + 11-methyl-trans-dodec-2-enoyl-ACP  (cytosol)

98. 11-methyl-trans-dodec-2-enoyl-ACP:NAD+ oxidoreductase (A-specific), EC 1.3.1.0
   NADH + H+ + 11-methyl-trans-dodec-2-enoyl-ACP -> NAD + 11-methyl-dodecanoyl-ACP  (cytosol)

99. 11-methyl-dodecanoyl-ACP:malonyl-[acyl-carrier-protein] C-acyltransferase (decarboxylating), EC 2.3.1.0
   Malonyl-acyl-carrierprotein- + 11-methyl-dodecanoyl-ACP -> CO2 + ACP + 13-methyl-3-oxo-tetra-decanoyl-ACP  (cytosol)
   Genes: (1435038_._3_._peg_._285 or 1435038_._3_._peg_._3601) and 1435038_._3_._peg_._3596

100. 13-methyl-3-oxo-tetra-decanoyl-ACP:NADP+ oxidoreductase, EC 1.1.1.0
   NADPH + H+ + 13-methyl-3-oxo-tetra-decanoyl-ACP -> NADP + 13-methyl-3-hydroxy-tetra-decanoyl-ACP  (cytosol)

101. 13-methyl-3-hydroxy-tetra-decanoyl-ACP hydro-lyase, EC 4.2.1.0
   13-methyl-3-hydroxy-tetra-decanoyl-ACP -> H2O + 13-methyl-trans-tetra-dec-2-enoyl-ACP  (cytosol)

102. 13-methyl-trans-tetra-dec-2-enoyl-ACP:NAD+ oxidoreductase (A-specific), EC 1.3.1.0
   NADH + H+ + 13-methyl-trans-tetra-dec-2-enoyl-ACP -> NAD + 13-methyl-tetra-decanoyl-ACP  (cytosol)

103. 13-methyl-tetra-decanoyl-ACP:malonyl-[acyl-carrier-protein] C-acyltransferase (decarboxylating), EC 2.3.1.0
   Malonyl-acyl-carrierprotein- + 13-methyl-tetra-decanoyl-ACP -> CO2 + ACP + 15-methyl-3-oxo-hexa-decanoyl-ACP  (cytosol)
   Genes: (1435038_._3_._peg_._285 or 1435038_._3_._peg_._3601) and 1435038_._3_._peg_._3596

104. 15-methyl-3-oxo-hexa-decanoyl-ACP:NADP+ oxidoreductase, EC 1.1.1.0
   NADPH + H+ + 15-methyl-3-oxo-hexa-decanoyl-ACP -> NADP + 15-methyl-3-hydroxy-hexa-decanoyl-ACP  (cytosol)

105. 15-methyl-3-hydroxy-hexa-decanoyl-ACP hydro-lyase, EC 4.2.1.0
   15-methyl-3-hydroxy-hexa-decanoyl-ACP -> H2O + 15-methyl-trans-hexa-dec-2-enoyl-ACP  (cytosol)

106. 15-methyl-trans-hexa-dec-2-enoyl-ACP:NAD+ oxidoreductase (A-specific), EC 1.3.1.0
   NADH + H+ + 15-methyl-trans-hexa-dec-2-enoyl-ACP -> NAD + 15-methyl-hexa-decanoyl-ACP  (cytosol)

107. 4-methyl-3-oxo-hexanoyl-ACP:NADP+ oxidoreductase, EC 1.1.1.0
   NADPH + H+ + 4-methyl-3-oxo-hexanoyl-ACP -> NADP + 4-methyl-3-hydroxy-hexanoyl-ACP  (cytosol)

108. 4-methyl-3-hydroxy-hexanoyl-ACP hydro-lyase, EC 4.2.1.0
   4-methyl-3-hydroxy-hexanoyl-ACP -> H2O + 4-methyl-trans-hex-2-enoyl-ACP  (cytosol)

109. 4-methyl-trans-hex-2-enoyl-ACP:NAD+ oxidoreductase (A-specific), EC 1.3.1.0
   NADH + H+ + 4-methyl-trans-hex-2-enoyl-ACP -> NAD + 4-methyl-hexanoyl-ACP  (cytosol)

110. 4-methyl-hexanoyl-ACP:malonyl-[acyl-carrier-protein] C-acyltransferase (decarboxylating), EC 2.3.1.0
   Malonyl-acyl-carrierprotein- + 4-methyl-hexanoyl-ACP -> CO2 + ACP + 6-methyl-3-oxo-octanoyl-ACP  (cytosol)
   Genes: (1435038_._3_._peg_._285 or 1435038_._3_._peg_._3601) and 1435038_._3_._peg_._3596

111. 6-methyl-3-oxo-octanoyl-ACP:NADP+ oxidoreductase, EC 1.1.1.0
   NADPH + H+ + 6-methyl-3-oxo-octanoyl-ACP -> NADP + 6-methyl-3-hydroxy-octanoyl-ACP  (cytosol)

112. 6-methyl-3-hydroxy-octanoyl-ACP hydro-lyase, EC 4.2.1.0
   6-methyl-3-hydroxy-octanoyl-ACP -> H2O + 6-methyl-trans-oct-2-enoyl-ACP  (cytosol)

113. 6-methyl-trans-oct-2-enoyl-ACP:NAD+ oxidoreductase (A-specific), EC 1.3.1.0
   NADH + H+ + 6-methyl-trans-oct-2-enoyl-ACP -> NAD + 6-methyl-octanoyl-ACP  (cytosol)

114. 6-methyl-octanoyl-ACP:malonyl-[acyl-carrier-protein] C-acyltransferase (decarboxylating), EC 2.3.1.0
   Malonyl-acyl-carrierprotein- + 6-methyl-octanoyl-ACP -> CO2 + ACP + 8-methyl-3-oxo-decanoyl-ACP  (cytosol)
   Genes: (1435038_._3_._peg_._285 or 1435038_._3_._peg_._3601) and 1435038_._3_._peg_._3596

115. 8-methyl-3-oxo-decanoyl-ACP:NADP+ oxidoreductase, EC 1.1.1.0
   NADPH + H+ + 8-methyl-3-oxo-decanoyl-ACP -> NADP + 8-methyl-3-hydroxy-decanoyl-ACP  (cytosol)

116. 8-methyl-3-hydroxy-decanoyl-ACP hydro-lyase, EC 4.2.1.0
   8-methyl-3-hydroxy-decanoyl-ACP -> H2O + 8-methyl-trans-dec-2-enoyl-ACP  (cytosol)

117. 8-methyl-trans-dec-2-enoyl-ACP:NAD+ oxidoreductase (A-specific), EC 1.3.1.0
   NADH + H+ + 8-methyl-trans-dec-2-enoyl-ACP -> NAD + 8-methyl-decanoyl-ACP  (cytosol)

118. 8-methyl-decanoyl-ACP:malonyl-[acyl-carrier-protein] C-acyltransferase (decarboxylating), EC 2.3.1.0
   Malonyl-acyl-carrierprotein- + 8-methyl-decanoyl-ACP -> CO2 + ACP + 10-methyl-3-oxo-dodecanoyl-ACP  (cytosol)
   Genes: (1435038_._3_._peg_._285 or 1435038_._3_._peg_._3601) and 1435038_._3_._peg_._3596

119. 10-methyl-3-oxo-dodecanoyl-ACP:NADP+ oxidoreductase, EC 1.1.1.0
   NADPH + H+ + 10-methyl-3-oxo-dodecanoyl-ACP -> NADP + 10-methyl-3-hydroxy-dodecanoyl-ACP  (cytosol)

120. 10-methyl-3-hydroxy-dodecanoyl-ACP hydro-lyase, EC 4.2.1.0
   10-methyl-3-hydroxy-dodecanoyl-ACP -> H2O + 10-methyl-trans-dodec-2-enoyl-ACP  (cytosol)

121. 10-methyl-trans-dodec-2-enoyl-ACP:NAD+ oxidoreductase (A-specific), EC 1.3.1.0
   NADH + H+ + 10-methyl-trans-dodec-2-enoyl-ACP -> NAD + 10-methyl-dodecanoyl-ACP  (cytosol)

122. 10-methyl-dodecanoyl-ACP:malonyl-[acyl-carrier-protein] C-acyltransferase (decarboxylating), EC 2.3.1.0
   Malonyl-acyl-carrierprotein- + 10-methyl-dodecanoyl-ACP -> CO2 + ACP + 12-methyl-3-oxo-tetra-decanoyl-ACP  (cytosol)
   Genes: (1435038_._3_._peg_._285 or 1435038_._3_._peg_._3601) and 1435038_._3_._peg_._3596

123. 12-methyl-3-oxo-tetra-decanoyl-ACP:NADP+ oxidoreductase, EC 1.1.1.0
   NADPH + H+ + 12-methyl-3-oxo-tetra-decanoyl-ACP -> NADP + 12-methyl-3-hydroxy-tetra-decanoyl-ACP  (cytosol)

124. 12-methyl-3-hydroxy-tetra-decanoyl-ACP hydro-lyase, EC 4.2.1.0
   12-methyl-3-hydroxy-tetra-decanoyl-ACP -> H2O + 12-methyl-trans-tetra-dec-2-enoyl-ACP  (cytosol)

125. 12-methyl-trans-tetra-dec-2-enoyl-ACP:NAD+ oxidoreductase (A-specific), EC 1.3.1.0
   NADH + H+ + 12-methyl-trans-tetra-dec-2-enoyl-ACP -> NAD + 12-methyl-tetra-decanoyl-ACP  (cytosol)

126. 12-methyl-tetra-decanoyl-ACP:malonyl-[acyl-carrier-protein] C-acyltransferase (decarboxylating), EC 2.3.1.0
   Malonyl-acyl-carrierprotein- + 12-methyl-tetra-decanoyl-ACP -> CO2 + ACP + 14-methyl-3-oxo-hexa-decanoyl-ACP  (cytosol)
   Genes: (1435038_._3_._peg_._285 or 1435038_._3_._peg_._3601) and 1435038_._3_._peg_._3596

127. 14-methyl-3-oxo-hexa-decanoyl-ACP:NADP+ oxidoreductase, EC 1.1.1.0
   NADPH + H+ + 14-methyl-3-oxo-hexa-decanoyl-ACP -> NADP + 14-methyl-3-hydroxy-hexa-decanoyl-ACP  (cytosol)

128. 14-methyl-3-hydroxy-hexa-decanoyl-ACP hydro-lyase, EC 4.2.1.0
   14-methyl-3-hydroxy-hexa-decanoyl-ACP -> H2O + 14-methyl-trans-hexa-dec-2-enoyl-ACP  (cytosol)

129. 14-methyl-trans-hexa-dec-2-enoyl-ACP:NAD+ oxidoreductase (A-specific), EC 1.3.1.0
   NADH + H+ + 14-methyl-trans-hexa-dec-2-enoyl-ACP -> NAD + 14-methyl-hexa-decanoyl-ACP  (cytosol)

130. DNA replication
   -> DNA replication  (cytosol)
   Genes: (1435038_._3_._peg_._1455 or 1435038_._3_._peg_._1456 or 1435038_._3_._peg_._2403) and (1435038_._3_._peg_._1639 or 1435038_._3_._peg_._1695 or 1435038_._3_._peg_._402 or 1435038_._3_._peg_._403) and (1435038_._3_._peg_._183 or 1435038_._3_._peg_._3759) and (1435038_._3_._peg_._223 or 1435038_._3_._peg_._2407 or 1435038_._3_._peg_._2409 or 1435038_._3_._peg_._260 or 1435038_._3_._peg_._4152) and (1435038_._3_._peg_._2397 or 1435038_._3_._peg_._840) and (1435038_._3_._peg_._2398 or 1435038_._3_._peg_._866) and (1435038_._3_._peg_._3765 or 1435038_._3_._peg_._382) and 1435038_._3_._peg_._1734 and 1435038_._3_._peg_._1754 and 1435038_._3_._peg_._2404 and 1435038_._3_._peg_._2548 and 1435038_._3_._peg_._2580 and 1435038_._3_._peg_._2587 and 1435038_._3_._peg_._2588 and 1435038_._3_._peg_._2598 and 1435038_._3_._peg_._2620 and 1435038_._3_._peg_._2630 and 1435038_._3_._peg_._2631 and 1435038_._3_._peg_._2971

131. ATP:guanidinoethyyl-methyl-phosphate phosphotransferase, EC 2.7.3.7
   ATP + Guanidinoethyl methyl phosphate <-> ADP + H+ + N'-Phosphoguanidinoethyl methyl phosphate  (cytosol)
   Genes: 1435038_._3_._peg_._1987 or 1435038_._3_._peg_._308

132. ATP:D-ribose-5-phosphate 1-phosphotransferase, EC 2.7.1.18
   ATP + H+ + ribose-5-phosphate <-> ADP + Ribose 1,5-bisphosphate  (cytosol)
   Genes: 1435038_._3_._peg_._2845

133. isopentadecanoyl-lipoteichoic acid synthesis (n=24), linked, glucose substituted, EC 2.4.1.52
   24 UDP-glucose + Isopentadecanoyllipoteichoic acid (n=24), linked, unsubstituted <-> 24 UDP + Isopentadecanoyllipoteichoic acid (n=24), linked, glucose substituted  (cytosol)
   Genes: 1435038_._3_._peg_._1491 or 1435038_._3_._peg_._2497 or 1435038_._3_._peg_._2498 or 1435038_._3_._peg_._3158 or 1435038_._3_._peg_._3159

134. rxn03463, EC 2.4.99.8
   CMP-N-acetylneuraminate + GT1a <-> CMP + H+ + GQ1  (cytosol)
   Genes: 1435038_._3_._peg_._1683

135. Acylneuraminyl hydrolase, EC 3.2.1.18
   Neu5Ac + GT1b <-> H2O + GQ1  (cytosol)
   Genes: 1435038_._3_._peg_._1226 or 1435038_._3_._peg_._4286 or 1435038_._3_._peg_._460 or 1435038_._3_._peg_._990

136. Lactose galactohydrolase, EC 3.2.1.108, 3.2.1.23
   H2O + LACT <-> D-Glucose + Galactose  (cytosol)
   Genes: (1435038_._3_._peg_._733 or 1435038_._3_._peg_._734 or 1435038_._3_._peg_._735 or 1435038_._3_._peg_._771) or (1435038_._3_._peg_._3958 or 1435038_._3_._peg_._585) or 1435038_._3_._peg_._1389 or (1435038_._3_._peg_._3958 or 1435038_._3_._peg_._585)

137. Maltodextrin glucosidase (maltopentaose)
   H2O + Maltopentaose <-> D-Glucose + Maltotetraose  (cytosol)
   Genes: 1435038_._3_._peg_._1917 or 1435038_._3_._peg_._3054

138. D-Glucose-1-phosphate:D-glucose-1-phosphate 6-phosphotransferase, EC 2.7.1.41
   2 H+ + 2 Glucose-1-phosphate <-> D-Glucose + D-glucose-1,6-biphosphate  (cytosol)
   Genes: 1435038_._3_._peg_._1934 or 1435038_._3_._peg_._1935

139. Maltodextrin glucosidase (maltohexaose)
   H2O + Maltohexaose <-> D-Glucose + Maltopentaose  (cytosol)
   Genes: 1435038_._3_._peg_._1917 or 1435038_._3_._peg_._3054

140. Maltodextrin glucosidase (maltotetraose)
   H2O + Maltotetraose <-> D-Glucose + Amylotriose  (cytosol)
   Genes: 1435038_._3_._peg_._1917 or 1435038_._3_._peg_._3054

141. D-glucose aldose-ketose-isomerase, EC 5.3.1.5
   D-Glucose <-> D-Fructose  (cytosol)
   Genes: 1435038_._3_._peg_._2902

142. Maltodextrin glucosidase (maltoheptaose)
   H2O + Maltoheptaose <-> D-Glucose + Maltohexaose  (cytosol)
   Genes: 1435038_._3_._peg_._1917 or 1435038_._3_._peg_._3054

143. beta-glucosidase (methyl-alpha-D-glucoside), EC 3.2.1.21
   H2O + alpha-Methyl-D-glucoside <-> D-Glucose + Methanol  (cytosol)
   Genes: 1435038_._3_._peg_._1226 or 1435038_._3_._peg_._4286 or 1435038_._3_._peg_._460 or 1435038_._3_._peg_._990

144. beta-glucosidase, EC 3.2.1.21
   H2O + beta-Methylglucoside <-> D-Glucose + Methanol  (cytosol)
   Genes: 1435038_._3_._peg_._1226 or 1435038_._3_._peg_._4286 or 1435038_._3_._peg_._460 or 1435038_._3_._peg_._990

145. Gal-beta1->3GalNAc-beta1->4Gal-beta1->4Glc-beta1->1'Cer galactohydrolase, EC 3.2.1.23
   H2O + GA1 <-> Galactose + GA2  (cytosol)
   Genes: 1435038_._3_._peg_._3958 or 1435038_._3_._peg_._585

146. rxn06752, EC 3.2.1.18
   H2O + GM2 <-> Neu5Ac + GA2  (cytosol)
   Genes: 1435038_._3_._peg_._1226 or 1435038_._3_._peg_._4286 or 1435038_._3_._peg_._460 or 1435038_._3_._peg_._990

147. rxn06394, EC 3.2.1.18
   Neu5Ac + LacCer <-> H2O + GM3  (cytosol)
   Genes: 1435038_._3_._peg_._1226 or 1435038_._3_._peg_._4286 or 1435038_._3_._peg_._460 or 1435038_._3_._peg_._990

148. rxn03467, EC 3.2.1.18
   H2O + GT1b <-> Neu5Ac + GD1b  (cytosol)
   Genes: 1435038_._3_._peg_._1226 or 1435038_._3_._peg_._4286 or 1435038_._3_._peg_._460 or 1435038_._3_._peg_._990

149. rxn06760, EC 3.2.1.18
   Neu5Ac + GM1 <-> H2O + GD1a  (cytosol)
   Genes: 1435038_._3_._peg_._1226 or 1435038_._3_._peg_._4286 or 1435038_._3_._peg_._460 or 1435038_._3_._peg_._990

150. rxn03185, EC 2.4.99.8
   CMP-N-acetylneuraminate + GD1a <-> CMP + H+ + GT1b  (cytosol)
   Genes: 1435038_._3_._peg_._1683

151. rxn06759, EC 2.4.99.8
   CMP-N-acetylneuraminate + GM1 <-> CMP + H+ + GD1b  (cytosol)
   Genes: 1435038_._3_._peg_._1683

152. ATP:nucleoside-phosphate phosphotransferase, EC 2.7.4.4
   ATP + Nucleoside phosphate <-> ADP + NDP  (cytosol)
   Genes: 1435038_._3_._peg_._1757

153. myristoyl-lipoteichoic acid synthesis (n=24), unlinked, D-alanine substituted
   24 ATP + 24 D-Alanine + Myristoyllipoteichoic acid (n=24), linked, unsubstituted -> 24 PPi + 24 AMP + 50 H+ + Myristoyllipoteichoic acid (n=24), linked, D-alanine substituted  (cytosol)
   Genes: 1435038_._3_._peg_._1355 or 1435038_._3_._peg_._1786